Cardiolipin Biosynthesis CL(18:0/18:2(9Z,12Z)/20:4(5Z,8Z,11Z,14Z)/18:0) (SMP0028230, PW029107)

Organism: Homo sapiens
Category: Metabolic

Description:
Cardiolipin (CL) is an important component of the inner mitochondrial membrane where it constitutes about 20% of the total lipid composition. It is essential for the optimal function of numerous enzymes that are involved in mitochondrial energy metabolism. (Wikipedia) Cardiolipin biosynthesis occurs mainly in the mitochondria, but there also exists an alternative synthesis route for CDP-diacylglycerol that takes place in the endoplasmic reticulum. This second route may supplement this pathway. All membrane-localized enzymes are coloured dark green in the image. First, dihydroxyacetone phosphate (or glycerone phosphate) from glycolysis is used by the cytosolic enzyme glycerol-3-phosphate dehydrogenase [NAD(+)] to synthesize sn-glycerol 3-phosphate. Second, the mitochondrial outer membrane enzyme glycerol-3-phosphate acyltransferase esterifies an acyl-group to the sn-1 position of sn-glycerol 3-phosphate to form 1-acyl-sn-glycerol 3-phosphate (lysophosphatidic acid or LPA). Third, the enzyme 1-acyl-sn-glycerol-3-phosphate acyltransferase converts LPA into phosphatidic acid (PA or 1,2-diacyl-sn-glycerol 3-phosphate) by esterifying an acyl-group to the sn-2 position of the glycerol backbone. PA is then transferred to the inner mitochondrial membrane to continue cardiolipin synthesis. Fourth, magnesium-dependent phosphatidate cytidylyltransferase catalyzes the conversion of PA into CDP-diacylglycerol. Fifth, CDP-diacylglycerol--glycerol-3-phosphate 3-phosphatidyltransferase synthesizes phosphatidylglycerophosphate (PGP). Sixth, phosphatidylglycerophosphatase and protein-tyrosine phosphatase dephosphorylates PGP to form phosphatidylglycerol (PG). Last, cardiolipin synthase catalyzes the synthesis of cardiolipin by transferring a phosphatidyl group from a second CDP-diacylglycerol to PG. It requires a divalent metal cation cofactor.

Proteins:
Phosphatidate cytidylyltransferase 2 (CDS2, O95674); Cardiolipin synthase (CRLS1, Q9UJA2); CDP-diacylglycerol--glycerol-3-phosphate 3-phosphatidyltransferase, mitochondrial (PGS1, Q32NB8); Glycerol-3-phosphate acyltransferase 1, mitochondrial (GPAM, Q9HCL2); Glycerol-3-phosphate dehydrogenase [NAD(+)], cytoplasmic (GPD1, P21695); Phosphatidylglycerophosphatase and protein-tyrosine phosphatase 1 (PTPMT1, Q8WUK0); 1-acyl-sn-glycerol-3-phosphate acyltransferase epsilon (AGPAT5, Q9NUQ2)

Metabolites:
CDP-DG(18:0/18:2(9Z,12Z)); CDP-DG(20:4(5Z,8Z,11Z,14Z)/18:0); CL(18:0/18:2(9Z,12Z)/20:4(5Z,8Z,11Z,14Z)/18:0); Coenzyme A; Cytidine monophosphate; Cytidine triphosphate; Dihydroxyacetone phosphate; Glycerol 3-phosphate; Hydrogen Ion; LPA(18:0/0:0); Linoleoyl-CoA; NAD; NADH; PA(18:0/18:2(9Z,12Z)); PG(18:0/18:2(9Z,12Z)); PGP(18:0/18:2(9Z,12Z)); Phosphate; Pyrophosphate; Stearoyl-CoA; Water

Steps:
1. NADH + Dihydroxyacetone phosphate + Hydrogen Ion => NAD + Glycerol 3-phosphate; enzyme: Glycerol-3-phosphate dehydrogenase [NAD(+)], cytoplasmic (GPD1)
2. Stearoyl-CoA + Glycerol 3-phosphate => Coenzyme A + LPA(18:0/0:0); enzyme: Glycerol-3-phosphate acyltransferase 1, mitochondrial (GPAM)
3. Linoleoyl-CoA + LPA(18:0/0:0) => Coenzyme A + PA(18:0/18:2(9Z,12Z)); enzyme: 1-acyl-sn-glycerol-3-phosphate acyltransferase epsilon (AGPAT5)
4. Cytidine triphosphate + PA(18:0/18:2(9Z,12Z)) => CDP-DG(18:0/18:2(9Z,12Z)) + Pyrophosphate; enzyme: Phosphatidate cytidylyltransferase 2 (CDS2); EC 2.7.7.41
5. CDP-DG(18:0/18:2(9Z,12Z)) + Glycerol 3-phosphate => Cytidine monophosphate + PGP(18:0/18:2(9Z,12Z)); enzyme: CDP-diacylglycerol--glycerol-3-phosphate 3-phosphatidyltransferase, mitochondrial (PGS1); EC 2.7.8.5
6. Water + PGP(18:0/18:2(9Z,12Z)) => PG(18:0/18:2(9Z,12Z)) + Phosphate; enzyme: Phosphatidylglycerophosphatase and protein-tyrosine phosphatase 1 (PTPMT1)
7. PG(18:0/18:2(9Z,12Z)) + CDP-DG(20:4(5Z,8Z,11Z,14Z)/18:0) => Cytidine monophosphate + CL(18:0/18:2(9Z,12Z)/20:4(5Z,8Z,11Z,14Z)/18:0); enzyme: Cardiolipin synthase (CRLS1)

Linked pathways:
Glycolysis via Dihydroxyacetone phosphate

References:
PMID 16678169, PMID 21173190, PMID 22409430, PMID 18238778, PMID 16460752, PMID 24549054, PMID 7772607, PMID 14702039, PMID 17974005